Citrate cycle (TCA cycle) in Prevotella sp. CAG:1092
Subsystem of 1262919.0 (lanl/friendlyNets), a genome-scale metabolic model of Prevotella sp. CAG:1092. It holds 9 reactions and 12 genes.
The model file names no subsystems; reactions are grouped by the subsystem or pathway that their identifiers have in BiGG, VMH, KEGG or MetaCyc, so a group may be only a fragment of its pathway.

reaction | equation | compartment | EC | gene rule | PMID
Pyruvate:carbon-dioxide ligase (ADP-forming) | H2CO3 + ATP + Pyruvate -> ADP + Phosphate + Oxaloacetate + H+ | cytosol | 6.4.1.1 | CCZ12795.1 | -
(S)-malate:NAD+ oxidoreductase | L-Malate + NAD <-> NADH + Oxaloacetate + H+ | cytosol | 1.1.1.299, 1.1.1.37 | CCZ11126.1 | -
acetyl-CoA:oxaloacetate C-acetyltransferase (thioester-hydrolysing) | H2O + Acetyl-CoA + Oxaloacetate -> CoA + H+ + Citrate | cytosol | 2.3.3.1, 2.3.3.16, 2.3.3.3 | CCZ11503.1 | -
citrate hydro-lyase (cis-aconitate-forming) | Citrate <-> H2O + cis-Aconitate | cytosol | 4.2.1.3, 4.2.1.4 | CCZ11502.1 | -
isocitrate hydro-lyase (cis-aconitate-forming) | Isocitrate <-> cis-Aconitate + H2O | cytosol | 4.2.1.3 | CCZ11502.1 | -
(S)-malate hydro-lyase (fumarate-forming) | L-Malate <-> H2O + Fumarate | cytosol | 4.2.1.2 | CCZ11884.1 | -
Isocitrate:NADP+ oxidoreductase (decarboxylating) | Isocitrate + NADP <-> NADPH + H+ + Oxalosuccinate | cytosol | 1.1.1.42 | CCZ11448.1 | -
oxalosuccinate carboxy-lyase (2-oxoglutarate-forming) | Oxalosuccinate + H+ -> CO2 + 2-Oxoglutarate | cytosol | 1.1.1.42, 4.1.1.- | CCZ11448.1 | -
2-oxoglutarate:ferredoxin oxidoreductase (decarboxylating) | CoA + 2-Oxoglutarate + 2 Oxidizedferredoxin -> CO2 + H+ + Succinyl-CoA + 2 Reducedferredoxin | cytosol | 1.2.7.3 | CCZ11512.1 or CCZ11568.1 or CCZ11567.1 or CCZ11518.1 or CCZ11518.1 or CCZ11569.1 or CCZ11566.1 | -

Genes: CCZ11448.1, CCZ12795.1, CCZ11126.1, CCZ11884.1, CCZ11502.1, CCZ11503.1, CCZ11512.1, CCZ11568.1, CCZ11567.1, CCZ11518.1, CCZ11569.1, CCZ11566.1